Gut microbiome atlas model msp_0079: Reactions with no subsystem (part 2 of 2)
Organism: [Clostridium] sp. CAG:7 (metagenomic species pangenome msp_0079)
434 reactions.

reaction | equation | compartment | EC | gene rule | PMID
rxn03372: ATP:adenylylsulfate 3'-phosphotransferase | ATP + Adenylylselenate <=> ADP + H+ + 3'-Phosphoadenylylselenate | cytosol | 2.7.1.25 | - | -
rxn03378: Se-Adenosylselenohomocysteine hydrolase | H2O + Se-Adenosylselenohomocysteine <=> Adenosine + Selenohomocysteine | cytosol | 3.3.1.1 | - | -
rxn03409: Undecaprenyl-diphospho-N-acetylmuramoyl-(N-acetylglucosamine)- | ATP + NH3 + Undecaprenyl-diphospho-N-acetylmuramoyl--N-acetylglucosamine-L-ala-D-glu-meso-2-6-diaminopimeloyl-D-ala-D-ala => ADP + Phosphate + H+ + Undecaprenyl-diphospho-N-acetylmuramoyl-(N-acetylglucosamine)-L-alanyl-D-glutaminyl-meso-2,6-diaminopimeloyl-D-alanyl-D-alanine | cytosol | 6.3.1.2 | - | -
rxn03462: Gal-beta1->3GalNAc-beta1->4Gal-beta1->4Glc-beta1->1'Cer | H2O + GA1 => Galactose + GA2 | cytosol | 3.2.1.23 | - | -
rxn02495: beta-D-Galactosyl-1,4-beta-D-glucosylceramide | H2O + GA2 => N-Acetyl-D-chondrosamine + LacCer | cytosol | 3.2.1.52 | - | -
rxn03548 | trans-3-Chloro-2-propene-1-ol => 2 H+ + 3-Chloroallyl aldehyde | cytosol | 1.1.1.1 | - | -
rxn03553: ADPglucose:sn-glycerol-3-phosphate 2-beta-D-glucosyltransferase | H2O + 3-Chloroallyl aldehyde => 3 H+ + cis-3-Chloroacrylic acid | cytosol | 1.2.1.3 | - | -
rxn03549 | cis-3-Chloro-2-propene-1-ol => 2 H+ + 3-Chloroallyl aldehyde | cytosol | 1.1.1.1 | - | -
rxn03608: 2-Hydroxy-5-methyl-cis,cis-muconic semialdehyde formylhydrolase | H2O + 2-Hydroxy-5-methyl-cis,cis-muconic semialdehyde => Formate + H+ + 2-Oxohex-trans-4-enoate | cytosol | 3.7.1.9 | - | -
rxn06947: Formyl-L-methionyl peptide amidohydrolase | H2O + Formyl-L-methionyl peptide <=> Formate + H+ + Methionyl peptide | cytosol | 3.5.1.88 | - | -
rxn03891: trans-hexaprenyltranstransferase | Isopentenyldiphosphate + all-trans-Hexaprenyl diphosphate => PPi + all-trans-Heptaprenyl diphosphate | cytosol | 2.5.1.30 | - | -
rxn03964: (R)-2-Hydroxyacid:NADP+ oxidoreductase | NADP + (S)-3-Sulfolactate <=> NADPH + H+ + 3-Sulfopyruvate | cytosol | 1.1.1.272 | - | -
rxn03990: nitric oxide, NAD(P)H2:oxygen oxidoreductase | NADH + 2 O2 + 2 NO => NAD + H+ + 2 Nitrate | cytosol | 1.14.12.17 | - | -
rxn03991: nitric oxide, NADPH2:oxygen oxidoreductase | NADPH + 2 O2 + 2 NO => NADP + H+ + 2 Nitrate | cytosol | 1.14.12.17 | - | -
rxn04960: CoA:NADP+ oxidoreductase | NADPH + H+ + CoA-disulfide => NADP + 2 CoA | cytosol | 1.8.1.14 | - | -
rxn05030: di-trans,poly-cis-decaprenyl-diphosphate:isopentenyl-diphosphate | Isopentenyldiphosphate + all trans Decaprenyl diphosphate => PPi + Bactoprenyl diphosphate | cytosol | 2.5.1.31 | - | -
rxn08958: murein polymerizing transglycosylase 2 (three linked units) | Undecaprenyl-diphospho-N-acetylmuramoyl--N-acetylglucosamine-L-ala-D-glu-meso-2-6-diaminopimeloyl-D-ala-D-ala + two linked disacharide pentapeptide murein units (uncrosslinked, middle of chain) <=> Bactoprenyl diphosphate + three linked disacharide pentapeptide murein units (uncrosslinked, middle of chain) | cytosol | - | - | -
rxn08889: murein crosslinking transpeptidase 1A:(A2pm->D-ala) (periplasm) | three linked disacharide pentapeptide murein units (uncrosslinked, middle of chain) <=> 2 D-Alanine + three disacharide linked murein units (pentapeptide crosslinked tetrapeptide (A2pm->D-ala) tetrapeptide corsslinked tetrapeptide (A2pm->D-ala)) (middle of chain) | cytosol | - | - | -
rxn08890: murein D,D-carboxypeptidase (murein5px4p) (periplasm) | H2O + two disacharide linked murein units, pentapeptide crosslinked tetrapeptide (A2pm->D-ala) (middle of chain) <=> D-Alanine + two disacharide linked murein units, tetrapeptide corsslinked tetrapeptide (A2pm->D-ala) (middle of chain) | cytosol | 3.4.16.4 | - | -
rxn08891: murein D,D-carboxypeptidase (murein5px4px4p) (periplasm) | H2O + three disacharide linked murein units (pentapeptide crosslinked tetrapeptide (A2pm->D-ala) tetrapeptide corsslinked tetrapeptide (A2pm->D-ala)) (middle of chain) <=> D-Alanine + three disacharide linked murein units (tetrapeptide crosslinked tetrapeptide (A2pm->D-ala) & tetrapeptide corsslinked tetrapeptide (A2pm->D-ala)) (middle of chain) | cytosol | 3.4.16.4 | - | -
rxn08892: murein D,D-carboxypeptidase (murein5p5p) (periplasm) | H2O + two linked disacharide pentapeptide murein units (uncrosslinked, middle of chain) <=> D-Alanine + two linked disacharide pentapeptide and tetrapeptide murein units (uncrosslinked, middle of chain) | cytosol | 3.4.16.4 | - | -
rxn08893: murein D,D-carboxypeptidase (murein5p4p) (periplasm) | H2O + two linked disacharide pentapeptide and tetrapeptide murein units (uncrosslinked, middle of chain) <=> D-Alanine + two linked disacharide tetrapeptide murein units (uncrosslinked, middle of chain) | cytosol | 3.4.16.4 | - | -
rxn08894: murein D,D-carboxypeptidase (murein5p3p) (periplasm) | H2O + two linked disacharide pentapeptide and tripeptide murein units (uncrosslinked, middle of chain) <=> D-Alanine + two linked disacharide tetrapeptide and tripeptide murein units (uncrosslinked, middle of chain) | cytosol | 3.4.16.4 | - | -
rxn08929: murein L,D-carboxypeptidase (murein4p3p) (periplasm) | H2O + two linked disacharide tetrapeptide and tripeptide murein units (uncrosslinked, middle of chain) <=> D-Alanine + two linked disacharide tripeptide murein units (uncrosslinked, middle of chain) | cytosol | 3.4.17.13 | - | -
rxn08897: murein D,D-endopeptidase (murein5px4p) (periplasm) | H2O + two disacharide linked murein units, pentapeptide crosslinked tetrapeptide (A2pm->D-ala) (middle of chain) <=> two linked disacharide pentapeptide and tetrapeptide murein units (uncrosslinked, middle of chain) | cytosol | - | - | -
rxn05050: 5'-ribonucleotide phosphohydrolase | H2O + 5'-Ribonucleotide => Phosphate + H+ + Ribonucleoside | cytosol | 3.1.3.5 | - | -
rxn05247: FACOAL140(ISO) | ATP + CoA + H+ + fa1 => PPi + AMP + fa1coa | cytosol | 6.2.1.3 | - | -
rxn05248: FACOAL150(anteiso) | ATP + CoA + H+ + fa4 => PPi + AMP + fa4coa | cytosol | 6.2.1.3 | - | -
rxn05249: FACOAL150(ISO) | ATP + CoA + H+ + fa3 => PPi + AMP + fa3coa | cytosol | 6.2.1.3 | - | -
rxn05250: FACOAL160(ISO) | ATP + CoA + H+ + fa6 => PPi + AMP + fa6coa | cytosol | 6.2.1.3 | - | -
rxn05251: FACOAL170(anteiso) | ATP + CoA + H+ + fa12 => PPi + AMP + fa12coa | cytosol | 6.2.1.3 | - | -
rxn05252: FACOAL170(ISO) | ATP + CoA + H+ + fa11 => PPi + AMP + fa11coa | cytosol | 6.2.1.3 | - | -
rxn05762: Chloride:hydrogen-peroxide oxidoreductase | H2O2 + 2 Cl- + 2 RH <=> 2 H2O + 2 RCl | cytosol | 1.11.1.10 | - | -
rxn05824: Acyl-CoA hydrolase | H2O + Acyl-CoA => CoA + Carboxylic acid + H+ | cytosol | 3.1.2.18, 3.1.2.19, 3.1.2.20 | - | -
rxn05853: Aldehyde:NAD+ oxidoreductase | H2O + NAD + RCHO => NADH + Carboxylic acid + 2 H+ | cytosol | 1.2.1.3 | - | -
rxn05856: 3-Acylpyruvate acylhydrolase | H2O + 3-Acylpyruvate => Pyruvate + Carboxylic acid + H+ | cytosol | 3.7.1.5 | - | -
rxn05872: Secondary_alcohol:NAD+ oxidoreductase | NADH + H+ + Ketone => NAD + Secondary alcohol | cytosol | 1.1.1.1 | - | -
rxn05873: primary_alcohol:NADP+ oxidoreductase | NADPH + H+ + RCHO => NADP + 1-Alcohol | cytosol | 1.1.1.2, 1.1.1.71 | - | -
rxn06155: 1-Haloalkane halidohydrolase | H2O + 1-Haloalkane <=> H+ + 1-Alcohol + Halide | cytosol | 3.8.1.5 | - | -
rxn05874: Orthophosphoric-monoester phosphohydrolase (alkaline optimum) | H2O + Phosphate monoester => Phosphate + Alcohol + H+ | cytosol | 3.1.3.1, 3.1.3.2 | - | -
rxn05878: Carboxylic-ester hydrolase | H2O + Carboxylic ester => Carboxylic acid + Alcohol + H+ | cytosol | 3.1.1.1 | - | -
rxn05927: Dethiobiotin:sulfur sulfurtransferase | 2 S-Adenosyl-L-methionine + S + Dethiobiotin => 2 L-Methionine + BIOT + 2 5'-Deoxyadenosine | cytosol | 2.8.1.6 | - | -
rxn06768: Formate acetyltransferase-glycine | S-Adenosyl-L-methionine + Dihydroflavodoxin + [Formate C-acetyltransferase]-glycine <=> L-Methionine + 5'-Deoxyadenosine + Flavodoxin semiquinone + [Formate C-acetyltransferase]-glycin-2-yl radical | cytosol | 1.97.1.4 | - | -
rxn07437: L-methionine:thioredoxin-disulfide S-oxidoreductase | H2O + L-Methionine + trdox <=> trdrd + L-Methionine (S)-S-oxide | cytosol | 1.8.4.11, 1.8.4.13 | - | -
rxn05256: APSPTi | APS + trdrd => AMP + Sulfite + trdox | cytosol | 1.8.4.10 | - | -
rxn06595: peptide-L-methionine:thioredoxin-disulfide S-oxidoreductase | H2O + trdox + Peptide-L-methionine <=> trdrd + Peptide-L-methionine (S)-S-oxide | cytosol | 1.8.4.11 | - | -
rxn05733: cysteine synthase (Thiosulfate) | H2S2O3 + O-Acetyl-L-serine + trdrd => Acetate + Sulfite + L-Cysteine + trdox | cytosol | 4.2.99.8, 2.5.1.47, 2.5.1.49 | - | -
rxn07438: peptide-methionine:thioredoxin-disulfide S-oxidoreductase | H2O + trdox + Peptide-L-methionine <=> trdrd + Peptide-L-methionine (R)-S-oxide | cytosol | 1.8.4.12 | - | -
rxn06641: 2'-Deoxyribonucleoside diphosphate:oxidized-thioredoxin | trdrd + Ribonucleoside diphosphate => H2O + 2'-Deoxyribonucleoside diphosphate + trdox | cytosol | 1.17.4.1 | - | -
rxn06648: 2'-Deoxyribonucleoside triphosphate:oxydized-thioredoxin | Ribonucleoside triphosphate + trdrd => H2O + 2'-Deoxyribonucleoside triphosphate + trdox | cytosol | 1.17.4.2 | - | -
rxn05934: L-Histidinal:NAD+ oxidoreductase | 2 NADH + H+ + L-Histidine => H2O + 2 NAD + L-Histidinal | cytosol | 1.1.1.23 | - | -
rxn05979: (S)-2-Hydroxy-acid:oxygen 2-oxidoreductase | O2 + (S)-2-Hydroxyacid => H2O2 + 2-Oxo acid | cytosol | 1.1.3.15 | - | -
rxn05778 | NADH + NH3 + 2-Oxo acid => H2O + NAD + alpha-Amino acid | cytosol | 1.4.1.1, 1.4.1.2, 1.4.1.3, 1.4.1.4, 1.4.1.5, 1.4.1.7, 1.4.1.8, 1.4.1.9, 1.4.1.10, 1.4.1.12, 1.4.1.15, 1.4.1.19, 1.4.1.20 | - | -
rxn05779 | NADPH + NH3 + 2-Oxo acid => H2O + NADP + alpha-Amino acid | cytosol | 1.4.1.1, 1.4.1.2, 1.4.1.3, 1.4.1.4, 1.4.1.5, 1.4.1.7, 1.4.1.8, 1.4.1.9, 1.4.1.10, 1.4.1.12, 1.4.1.15, 1.4.1.19, 1.4.1.20 | - | -
rxn05990: triacylglycerol acylhydrolase | H2O + Triglyceride => Carboxylic acid + H+ + 1,2-Diacyl-sn-glycerol | cytosol | 3.1.1.3, 3.1.1.34, 3.1.1.79 | - | -
rxn06218: 1,2-Diacyl-sn-glycerol acylhydrolase | H2O + 1,2-Diacyl-sn-glycerol => Carboxylic acid + H+ + 2-Glyceride | cytosol | 3.1.1.3 | - | -
rxn05994: acyl-[acyl-carrier-protein]:NAD+ oxidoreductase | NADH + H+ + trans-2,3-Dehydroacyl-[acyl-carrier protein] => NAD + Acyl-[acyl-carrier protein] | cytosol | 1.3.1.9 | - | -
rxn06108: NADH:ubiquinone oxidoreductase | NADH + H+ + Q => NAD + QH2 | cytosol | 1.6.5.3 | - | -
rxn06197: ATP:protein-L-histidine N(pi)-phosphotransferase | ADP + H+ + Protein N-pros-phosphohistidine => ATP + Protein histidine | cytosol | 2.7.13.1 | - | -
rxn06244: UDPgalactose:beta-D-galactosyl-1,4-N-acetyl-D-glucosaminide | UDP-galactose + beta-D-Galactosyl-1,4-N-acetyl-D-glucosaminyl-R <=> UDP + alpha-D-Galactosyl-1,3-beta-D-galactosyl-1,4-N-acetyl-D- glucosaminyl-R | cytosol | 2.4.1.87 | - | -
rxn06285 | S-Adenosyl-L-methionine + DNA adenine => S-Adenosyl-homocysteine + H+ + DNA 6-methylaminopurine | cytosol | 2.1.1.72 | - | -
rxn06293: S-Adenosyl-L-methionine:DNA-cytosine N-methyltransferase | S-Adenosyl-L-methionine + DNA cytosine => S-Adenosyl-homocysteine + H+ + DNA N4-methylcytosine | cytosol | 2.1.1.113 | - | -
rxn06298: tRNA-uridine uracilmutase | tRNA uridine => tRNA pseudouridine | cytosol | 5.4.99.12 | - | -
rxn06328: alpha-L-fucoside fucohydrolase | H2O + alpha-L-Fucoside => Alcohol + L-Fucose | cytosol | 3.2.1.51 | - | -
rxn06347: (3R)-3-Hydroxyacyl-CoA hydro-lyase | (R)-3-Hydroxyacyl-CoA <=> H2O + cis-2,3-Dehydroacyl-CoA | cytosol | 4.2.1.17 | - | -
rxn06400: GDP-L-fucose:1,4-beta-D-galactosyl-N-acetyl-D-glucosaminyl-R | GDP-L-fucose + 1,4-beta-Galactosyl-N-acetyl-D-glucosaminyl-R <=> GDP + 1,4-beta-D-Galactosyl-(alpha-1,3-L-fucosyl)-N-acetyl-D-glucosaminyl- R | cytosol | 2.4.1.152 | - | -
rxn06485: tRNA-guanine:queuine tRNA-ribosyltransferase | Base Q + tRNA guanine => H+ + Guanine + tRNA queuine | cytosol | 2.4.2.29 | - | -
rxn06489: Monoamide of a dicarboxylic acid amidohydrolase | H2O + Monoamide of a dicarboxylic acid => NH3 + Dicarboxylate | cytosol | 3.5.1.3 | - | -
rxn06565: UDPglucose:poly(glycerol-phosphate) alpha-D-glucosyltransferase | UDP-glucose + (Glycerophosphate)n <=> UDP + alpha-D-Glucosylpoly(glycerol phosphate) | cytosol | 2.4.1.52 | - | -
rxn06584: S-(2-Hydroxyacyl)glutathione hydrolase | H2O + S-(2-Hydroxyacyl)glutathione => GSH + 2-Hydroxy carboxylate | cytosol | 3.1.2.6 | - | -
rxn08171: arsenate reductase | 2 GSH + 2 H+ + Arsenate <=> H2O + Oxidized glutathione + Arsenite | cytosol | 1.20.4.1 | - | -
rxn06624: Aminoacyl-tRNA aminoacylhydrolase | H2O + N-Substituted aminoacyl-tRNA => H+ + tRNA + N-Substituted amino acid | cytosol | 3.1.1.29 | - | -
rxn06701: Digalactosyl-diacylglycerol galactohydrolase | H2O + DGDG => Galactose + MGDG | cytosol | 3.2.1.22 | - | -
rxn06751: D-Galactosyl-N-acetyl-D-galactosaminyl-(N-acetylneuraminyl)-D- | H2O + GM1 => Galactose + GM2 | cytosol | 3.2.1.23 | - | -
rxn06823: Cyanoglycoside glucohydrolase | H2O + Cyanoglycoside => D-Glucose + Cyanohydrin | cytosol | 3.2.1.21 | - | -
rxn06889 | cis-3-Chloro-2-propene-1-ol => 2 H+ + cis-3-Chloroallyl aldehyde | cytosol | 1.1.1.1 | - | -
rxn06958: rubredoxin:superoxide oxidoreductase | 2 H+ + O2- + Reduced rubredoxin <=> H2O2 + Oxidized rubredoxin | cytosol | 1.15.1.2 | - | -
rxn06968: N-carbamoyl-L-amino acid amidohydrolase | H2O + H+ + N-Carbamoyl-L-amino acid <=> CO2 + NH3 + L-Amino acid | cytosol | 3.5.1.87 | - | -
rxn07056 | H2O + Amide => NH3 + Carboxylic acid | cytosol | 3.5.1.1, 3.5.1.2, 3.5.1.3, 3.5.1.4, 3.5.1.5, 3.5.1.6, 3.5.1.12, 3.5.1.19, 3.5.1.20, 3.5.1.29, 3.5.1.30, 3.5.1.35, 3.5.1.38, 3.5.1.42, 3.5.1.43, 3.5.1.44 | - | -
rxn07059 | NH3 + Amide => H2O + H+ + Amidines | cytosol | 3.5.3.5, 3.5.3.6, 3.5.3.9, 3.5.3.12, 3.5.3.13 | - | -
rxn07251: NADH:quinone oxidoreductase | NADH + H+ + Chinone => NAD + Quinol | cytosol | 1.6.5.2 | - | -
rxn07846 | 2 GTP <=> 2 PPi + cdiGMP | cytosol | 4.6.1.- | - | -
rxn07987: 3-oxoacyl-[acyl-carrier-protein] reductase (n-C12:1) | NADPH + H+ + 3-oxo-cis-dodec-5-enoyl-[acyl-carrier protein] => NADP + (R)-3-hydroxy-cis-dodec-5-enoyl-[acyl-carrier protein] | cytosol | 1.1.1.100 | - | -
rxn07989: 3-oxoacyl-[acyl-carrier-protein] reductase (n-C14:1) | NADPH + H+ + 3-oxo-cis-myristol-7-eoyl-[acyl-carrier protein] => NADP + (R)-3-hydroxy-cis-myristol-7-eoyl-[acyl-carrier protein] | cytosol | 1.1.1.100 | - | -
rxn07991: 3-oxoacyl-[acyl-carrier-protein] reductase (n-C16:1) | NADPH + H+ + 3-oxo-cis-palm-9-eoyl-[acyl-carrier protein] => NADP + (R)-3-hydroxy-cis-palm-9-eoyl-[acyl-carrier protein] | cytosol | 1.1.1.100 | - | -
rxn07992: 3-oxoacyl-[acyl-carrier-protein] reductase (n-C18:0) | NADPH + H+ + 3-Oxooctadecanoyl-[acyl-carrier protein] => NADP + R-3-Hydroxyoctadecanoyl-acyl-carrierprotein- | cytosol | 1.1.1.100 | - | -
rxn07993: 3-oxoacyl-[acyl-carrier-protein] reductase (n-C18:1) | NADPH + H+ + 3-oxo-cis-vacc-11-enoyl-[acyl-carrier protein] => NADP + (R)-3-hydroxy-cis-vacc-11-enoyl-[acyl-carrier protein] | cytosol | 1.1.1.100 | - | -
rxn07994: 3-oxoacyl-[acyl-carrier-protein] reductase (n-C4:0) | NADPH + H+ + Acetoacetyl-ACP => NADP + (R)-3-Hydroxyacyl-[acyl-carrier protein] | cytosol | 1.1.1.100 | - | -
rxn08025: Arbutin 6-phosphate glucohydrolase | H2O + Arbutin-6P => D-glucose-6-phosphate + Quinol | cytosol | 3.2.1.86 | - | -
rxn08180: Biotin synthase | S-Adenosyl-L-methionine + S + Dethiobiotin => L-Methionine + H+ + BIOT + 5'-Deoxyadenosine | cytosol | 2.8.1.6 | - | -
rxn08294: diacylglycerol kinase (n-C12:0) | ATP + 1,2-Diacyl-sn-glycerol didodecanoyl => ADP + 1,2-didodecanoyl-sn-glycerol 3-phosphate | cytosol | 2.7.1.107 | - | -
rxn08295: diacylglycerol kinase (n-C14:0) | ATP + 1,2-Diacyl-sn-glycerol ditetradecanoyl => ADP + 1,2-ditetradecanoyl-sn-glycerol 3-phosphate | cytosol | 2.7.1.107 | - | -
rxn08296: diacylglycerol kinase (n-C14:1) | ATP + 1,2-Diacyl-sn-glycerol ditetradec-7-enoyl => ADP + 1,2-ditetradec-7-enoyl-sn-glycerol 3-phosphate | cytosol | 2.7.1.107 | - | -
rxn08297: diacylglycerol kinase (n-C16:0) | ATP + 1,2-Diacyl-sn-glycerol dihexadecanoyl => ADP + 1,2-dihexadecanoyl-sn-glycerol 3-phosphate | cytosol | 2.7.1.107 | - | -
rxn08298: diacylglycerol kinase (n-C16:1) | ATP + 1,2-Diacyl-sn-glycerol dihexadec-9-enoyl => ADP + 1,2-dihexadec-9-enoyl-sn-glycerol 3-phosphate | cytosol | 2.7.1.107 | - | -
rxn08299: diacylglycerol kinase (n-C18:0) | ATP + 1,2-Diacyl-sn-glycerol dioctadecanoyl => ADP + 1,2-dioctadecanoyl-sn-glycerol 3-phosphate | cytosol | 2.7.1.107 | - | -
rxn08300: diacylglycerol kinase (n-C18:1) | ATP + 1,2-Diacyl-sn-glycerol dioctadec-11-enoyl => ADP + 1,2-dioctadec-11-enoyl-sn-glycerol 3-phosphate | cytosol | 2.7.1.107 | - | -
rxn08386: enoyl-[acyl-carrier-protein] reductase (NADH) (n-C12:1) | NADH + H+ + trans-3-cis-5-dodecenoyl-[acyl-carrier protein] => NAD + cis-dodec-5-enoyl-[acyl-carrier protein] | cytosol | 1.3.1.9 | - | -
rxn08390: enoyl-[acyl-carrier-protein] reductase (NADH) (n-C14:1) | NADH + H+ + trans-3-cis-7-myristoleoyl-[acyl-carrier protein] => NAD + Tetradecenoyl-ACP | cytosol | 1.3.1.9 | - | -
rxn08394: enoyl-[acyl-carrier-protein] reductase (NADH) (n-C16:1) | NADH + H+ + trans-3-cis-9-palmitoleoyl-[acyl-carrier protein] => NAD + Hexadecenoyl-ACP | cytosol | 1.3.1.9 | - | -
rxn08396: enoyl-[acyl-carrier-protein] reductase (NADH) (n-C18:0) | NADH + H+ + trans-octadec-2-enoyl-[acyl-carrier protein] => NAD + Octadecanoyl-ACP | cytosol | 1.3.1.9 | - | -
rxn08398: enoyl-[acyl-carrier-protein] reductase (NADH) (n-C18:1) | NADH + H+ + trans-3-cis-11-vacceoyl-[acyl-carrier protein] => NAD + Octadecenoyl-ACP | cytosol | 1.3.1.9 | - | -
rxn08413: 3-hydroxyacyl-CoA dehydratase (3-hydroxyoctadecanoyl-CoA) | H2O + (2E)-Octadecenoyl-CoA => (S)-3-Hydroxyoctadecanoyl-CoA | cytosol | 4.2.1.17 | - | -
rxn08700: 3-hydroxyacyl-CoA dehydrogenase (3-oxooctadecanoyl-CoA) | NAD + (S)-3-Hydroxyoctadecanoyl-CoA <=> NADH + H+ + 3-Oxostearoyl-CoA | cytosol | 1.1.1.35 | - | -
rxn08448: fatty-acid-CoA ligase (decanoate transport via vectoral Co-A coupling) | ATP + CoA + H+ + Decanoate => PPi + AMP + Decanoyl-CoA | cytosol | 6.2.1.3 | - | -
rxn08449: fatty-acid-CoA ligase (dodecanoate transport via vectoral Co-A coupling) | ATP + CoA + H+ + ddca => PPi + AMP + Lauroyl-CoA | cytosol | 6.2.1.3 | - | -
rxn08451: fatty-acid-CoA ligase (tetradecenoate transport via vectoral Co-A coupling) | ATP + CoA + H+ + tetradecenoate => PPi + AMP + Tetradecenoyl-CoA | cytosol | 6.2.1.3 | - | -
rxn08453: fatty-acid-CoA ligase (hexadecenoate transport via vectoral Co-A coupling) | ATP + CoA + H+ + hexadecenoate => PPi + AMP + Hexadecenoyl-CoA | cytosol | 6.2.1.3 | - | -
rxn08454: fatty-acid-CoA ligase (octadecanoate transport via vectoral Co-A coupling) | ATP + CoA + H+ + ocdca => PPi + AMP + strcoa | cytosol | 6.2.1.3 | - | -
rxn08455: fatty-acid-CoA ligase (octadecenoate transport via vectoral Co-A coupling) | ATP + CoA + H+ + octadecenoate => PPi + AMP + Octadecenoyl-CoA | cytosol | 6.2.1.3 | - | -
rxn08456: fatty-acid-CoA ligase (hexanoate transport via vectoral Co-A coupling) | ATP + CoA + H+ + Hexanoate => PPi + AMP + Hexanoyl-CoA | cytosol | 6.2.1.3 | - | -
rxn08457: fatty-acid-CoA ligase (octanoate transport via vectoral Co-A coupling) | ATP + CoA + H+ + octanoate => PPi + AMP + Octanoyl-CoA | cytosol | 6.2.1.3 | - | -
rxn08668: Glycerophosphodiester phosphodiesterase (Glycerophosphoserine) | H2O + Glycerophosphoserine => L-Serine + Glycerol-3-phosphate | cytosol | 3.1.4.46 | - | -
rxn08669: Glycerophosphodiester phosphodiesterase (Glycerophosphoglycerol) | H2O + Glycerophosphoglycerol => Glycerol-3-phosphate + Glycerol | cytosol | 3.1.4.46 | - | -
rxn08926: murein L,D-carboxypeptidase (murein5px4p) (periplasm) | H2O + two disacharide linked murein units, pentapeptide crosslinked tetrapeptide (A2pm->D-ala) (middle of chain) <=> Ala-Ala + two disacharide linked murein units, tripeptide crosslinked tetrapeptide (A2pm->D-ala) (middle of chain) | cytosol | 3.4.17.13 | - | -
rxn08928: murein L,D-carboxypeptidase (murein5p5p) (periplasm) | H2O + two linked disacharide pentapeptide murein units (uncrosslinked, middle of chain) <=> Ala-Ala + two linked disacharide pentapeptide and tripeptide murein units (uncrosslinked, middle of chain) | cytosol | 3.4.17.13 | - | -
rxn09010: 5'-nucleotidase (dIMP) | H2O + dIMP => Phosphate + H+ + Deoxyinosine | cytosol | 3.1.3.5 | - | -
rxn09016: Nucleoside triphosphate tripolyhydrolase | H2O + GTP => H+ + Guanosine + Triphosphate | cytosol | 3.1.5.1 | - | -
rxn09069: phosphoadenylyl-sulfate reductase (glutaredoxin) | 3-phosphoadenylylsulfate + glutaredoxin (reduced) => Adenosine 3-5-bisphosphate + Sulfite + glutaredoxin (oxidized) | cytosol | 1.8.4.8 | - | -
rxn00137: Adenosine 3',5'-bisphosphate 3'(2')-phosphohydrolase | H2O + Adenosine 3-5-bisphosphate => Phosphate + AMP + H+ | cytosol | 3.1.3.7 | - | -
rxn09176: polyphosphate kinase | ATP + Phosphate + H+ <=> ADP + PPi | cytosol | 2.7.4.1 | - | -
rxn09179: protoporphyrinogen oxidase (aerobic) | 1.5 O2 + ProtoporphyrinogenIX => 3 H2O + Protoporphyrin | cytosol | 1.3.3.4 | - | -
rxn12218: ferrochelatase | Fe2+ + Protoporphyrin <=> Heme + 2 H+ | cytosol | - | - | -
rxn09180: protoporphyrinogen oxidase (anaerobic) | 3 Fumarate + ProtoporphyrinogenIX => 3 Succinate + Protoporphyrin | cytosol | 1.3.3.4 | - | -
rxn09240: Sulfate adenyltransferase | H2O + ATP + GTP + Sulfate => Phosphate + PPi + GDP + APS | cytosol | 2.7.7.4 | - | -
rxn09341: UDP-N-acetyl-D-glucosamine pyrophosphohydrolase (periplasm) | H2O + UDP-N-acetylglucosamine => UMP + N-Acetyl-D-glucosamine1-phosphate | cytosol | 3.6.1.45 | - | -
rxn08038: N-acetyl-D-glucosamine 1-phosphatase (periplasm) | H2O + N-Acetyl-D-glucosamine1-phosphate => Phosphate + H+ + N-Acetyl-D-glucosamine | cytosol | 3.1.3.10 | - | -
rxn09348: UDPgalactose pyrophosphohydrolase | H2O + UDP-galactose => UMP + D-Galactose 1-phosphate | cytosol | 3.6.1.45 | - | -
rxn08571: D-galactose 1-phosphatase | H2O + D-Galactose 1-phosphate => Phosphate + H+ + Galactose | cytosol | 3.1.3.10 | - | -
rxn09355: UDP-D-glucuronate pyrophosphohydrolase (periplasm) | H2O + UDPglucuronate => UMP + D-Glucuronate 1-phosphate | cytosol | 3.6.1.45 | - | -
rxn09399: 1,4-alpha-glucan branching enzyme | Amylose <=> Glycogen | cytosol | 2.4.1.18 | - | -
rxn05740: cpd00155 phosphorylase | Phosphate + H+ + Glycogen <=> Glucose-1-phosphate + glycogen(n-1) | cytosol | 2.4.1.1 | - | -
rxn10363: glycogen phosphorylase | Phosphate + H+ + branching glycogen <=> Glucose-1-phosphate + glycogen(n-1)branch | cytosol | 2.4.1.1 | - | -
rxn08615: glycogen synthase (ADPGlc) | ADPglucose + glycogen(n-1) <=> ADP + Glycogen | cytosol | 2.4.1.21 | - | -
rxn08605: 1,4-alpha-glucan branching enzyme (glycogen -> bglycogen) | Glycogen <=> branching glycogen | cytosol | 2.4.1.18 | - | -
rxn09398: glycogen synthase (UDPGlc) | UDP-glucose + glycogen(n-1) <=> UDP + Glycogen | cytosol | 2.4.1.11 | - | -
rxn09412: glutamate-5-semialdehyde dehydrogenase | NADH + L-Glutamyl 5-phosphate <=> NAD + Phosphate + L-Glutamate5-semialdehyde | cytosol | 1.2.1.41 | - | -
rxn09445: fatty-acid--CoA ligase (n-C26:0), peroxisomal | ATP + CoA + H+ + hexacosanoate => PPi + AMP + Hexacosanoyl-CoA | cytosol | 6.2.1.3 | - | -
rxn09446: fatty-acid--CoA ligase (n-C24:0), peroxisomal | ATP + CoA + H+ + tetracosanoate => PPi + AMP + Lignoceroyl-CoA | cytosol | 6.2.1.3 | - | -
rxn09447: fatty-acid--CoA ligase (octadecynoate) | ATP + CoA + H+ + octadecynoate => PPi + AMP + Octadecynoyl-CoA | cytosol | 6.2.1.3 | - | -
rxn09461: 3-hydroxyacyl-CoA dehydrogenase (3-oxohexacosyl-CoA), peroxisomal | NADH + H+ + 3-Oxohexacosyl-CoA => NAD + (S)-3-Hydroxyhexacosyl-CoA | cytosol | 1.1.1.35 | - | -
rxn09473: 3-hydroxyacyl-CoA dehydratase (3-hydroxyhexacosyl-CoA), peroxisomal | H2O + trans-Hexacos-2-enoyl-CoA <=> (S)-3-Hydroxyhexacosyl-CoA | cytosol | 4.2.1.17 | - | -
rxn09507: Glycolipid 1,3-alpha-D-mannosyltransferase, Golgi apparatus | GDP-mannose + Man-beta1->4GlcNAc-beta1->4GlcNAc-PP-Dol <=> GDP + alpha-D-mannosyl-beta-D-mannosyl-diacylchitobiosyldiphosphodolichol | cytosol | 2.4.1.132 | - | -
rxn09531: biotin synthase | S + Dethiobiotin => 2 H+ + BIOT | cytosol | 2.8.1.6 | - | -
rxn09633: 4-amino-5-hydroxymethyl-2-methylpyrimidine synthetase | AIR => Phosphate + Glycolaldehyde + Toxopyrimidine | cytosol | - | - | -
rxn09888: cytosine 5-methyltransferase | S-Adenosyl-L-methionine + Cytosine => S-Adenosyl-homocysteine + H+ + 5-Methylcytosine | cytosol | 2.1.1.37 | - | -
rxn09889: dihydroxy-acid dehydratase (2,3-dihydroxy-3-methylpentanoate) | 2,3-Dihydroxy-3-methylvalerate => H2O + (R)-2-Oxo-3-methylpentanoate | cytosol | 4.2.1.9 | - | -
rxn09952: alpha-amylase | Starch <=> Dextrin | cytosol | 3.2.1.1 | - | -
rxn09988: alpha-N-arabinofuranosidase | 2 H2O + Arabinan <=> 3 L-Arabinose | cytosol | 3.2.1.55 | - | -
rxn09992: Salicin 6-phosphate glucohydrolase | H2O + Salicin-6P => D-glucose-6-phosphate + Saligenin | cytosol | 3.2.1.86 | - | -
rxn09995: xylan 1,4-beta-xylosidase | H2O + 1,4-beta-D-Xylan <=> Xylose | cytosol | 3.2.1.37 | - | -
rxn10019: fatty-acid--CoA ligase (Iso-C16:1) | ATP + CoA + Fatty acid (Iso-C16:1) => PPi + AMP + Iso-C16:1 CoA | cytosol | 6.2.1.3 | - | -
rxn10020: fatty-acid--CoA ligase (anteiso-C17:1) | ATP + CoA + Fatty acid (Anteiso-C17:1) => PPi + AMP + Anteiso-C17:1 CoA | cytosol | 6.2.1.3 | - | -
rxn10021: fatty-acid--CoA ligase (Iso-C17:1) | ATP + CoA + Fatty acid (Iso-C17:1) => PPi + AMP + Iso-C17:1 CoA | cytosol | 6.2.1.3 | - | -
rxn10054: dCMP deaminase (CMP) | H2O + CMP + H+ => NH3 + UMP | cytosol | 3.5.4.12 | - | -
rxn10056: NAD kinase (GTP) | NAD + GTP => NADP + GDP | cytosol | 2.7.1.23 | - | -
rxn10058: NAD kinase (dGTP) | NAD + dGTP => NADP + dGDP | cytosol | 2.7.1.23 | - | -
rxn10060: NAD kinase (dTTP) | NAD + TTP => NADP + dTDP | cytosol | 2.7.1.23 | - | -
rxn10091: cob(I)alamin adenosyltransferase | H2O + ATP + Cbl <=> Phosphate + PPi + Calomide | cytosol | 2.5.1.17 | - | -
rxn10192: CDP-glycerol:poly(glycerophosphate) glycerophosphotransferase | 45 CDPglycerol + N-Acetyl-beta-D-mannosaminyl-1,4-N-acetyl-D- glucosaminyldiphosphoundecaprenol => 45 CMP + Prenol-45n teichoic acid | cytosol | 2.7.8.12 | - | -
rxn10193: Poly(glycerol-phosphate) alpha-glucosyltransferase | 45 UDP-glucose + Prenol-45n teichoic acid => 45 UDP + Prenol-45n teichoic acid-glucose substituted | cytosol | 2.4.1.52 | - | -
rxn10194: Teichoic acid (unsubstituted) export | Prenol-45n teichoic acid + Peptidoglycan polymer (n-1 subunits) => Undecaprenylphosphate + glycerol teichoic acid (n=45), linked, unsubstituted | cytosol | 3.6.3.40 | - | -
rxn10196: Teichoic acid (D-alanine substituted) export | Prenol-45n teichoic acid-alanine substituted + Peptidoglycan polymer (n-1 subunits) => Undecaprenylphosphate + glycerol teichoic acid (n=45), linked, D-ala substituted | cytosol | 3.6.3.40 | - | -
rxn10253: isoheptadecanoyl-Diacylglycerol kinase | ATP + 1,2-Diisoheptadecanoyl-sn-glycerol => ADP + 1,2-diisoheptadecanoyl-sn-glycerol 3-phosphate | cytosol | 2.7.1.107 | - | -
rxn10254: anteisoheptadecanoyl-Diacylglycerol kinase | ATP + 1,2-Dianteisoheptadecanoyl-sn-glycerol => ADP + 1,2-dianteisoheptadecanoyl-sn-glycerol 3-phosphate | cytosol | 2.7.1.107 | - | -
rxn10255: isotetradecanoyl-Diacylglycerol kinase | ATP + 1,2-Diisotetradecanoyl-sn-glycerol => ADP + 1,2-diisotetradecanoyl-sn-glycerol 3-phosphate | cytosol | 2.7.1.107 | - | -
rxn10256: isopentadecanoyl-Diacylglycerol kinase | ATP + 1,2-Diisopentadecanoyl-sn-glycerol => ADP + 1,2-diisopentadecanoyl-sn-glycerol 3-phosphate | cytosol | 2.7.1.107 | - | -
rxn10257: anteisopentadecanoyl-Diacylglycerol kinase | ATP + 1,2-Dianteisopentadecanoyl-sn-glycerol => ADP + 1,2-dianteisopentadecanoyl-sn-glycerol 3-phosphate | cytosol | 2.7.1.107 | - | -
rxn10258: isohexadecanoyl-Diacylglycerol kinase | ATP + 1,2-Diisohexadecanoyl-sn-glycerol => ADP + 1,2-diisohexadecanoyl-sn-glycerol 3-phosphate | cytosol | 2.7.1.107 | - | -
rxn10289: palmitoyl-lipoteichoic acid synthesis (n=24), linked, unsubstituted | 24 CDPglycerol + Diglucosyl-1,2 dipalmitoylglycerol => 24 CMP + Palmitoyllipoteichoic acid (n=24), linked, unsubstituted | cytosol | 2.7.8.12 | - | -
rxn10298: palmitoyl-lipoteichoic acid synthesis (n=24), linked, glucose substituted | 24 UDP-glucose + Palmitoyllipoteichoic acid (n=24), linked, unsubstituted => 24 UDP + Palmitoyllipoteichoic acid (n=24), linked, glucose substituted | cytosol | 2.4.1.52 | - | -
rxn10290: myristoyl-lipoteichoic acid synthesis (n=24), linked, unsubstituted | 24 CDPglycerol + Diglucosyl-1,2 dimyristoylglycerol => 24 CMP + Myristoyllipoteichoic acid (n=24), linked, unsubstituted | cytosol | 2.7.8.12 | - | -
rxn10299: myristoyl-lipoteichoic acid synthesis (n=24), linked, glucose substituted | 24 UDP-glucose + Myristoyllipoteichoic acid (n=24), linked, unsubstituted => 24 UDP + Myristoyllipoteichoic acid (n=24), linked, glucose substituted | cytosol | 2.4.1.52 | - | -
rxn10291: stearoyl-lipoteichoic acid synthesis (n=24), linked, unsubstituted | 24 CDPglycerol + Diglucosyl-1,2 distearoylglycerol => 24 CMP + Stearoyllipoteichoic acid (n=24), linked, unsubstituted | cytosol | 2.7.8.12 | - | -
rxn10300: stearoyl-lipoteichoic acid synthesis (n=24), linked, glucose substituted | 24 UDP-glucose + Stearoyllipoteichoic acid (n=24), linked, unsubstituted => 24 UDP + Stearoyllipoteichoic acid (n=24), linked, glucose substituted | cytosol | 2.4.1.52 | - | -
rxn10292: isoheptadecanoyl-lipoteichoic acid synthesis (n=24), linked, unsubstituted | 24 CDPglycerol + Diglucosyl-1,2 diisoheptadecanoylglycerol => 24 CMP + Isoheptadecanoyllipoteichoic acid (n=24), linked, unsubstituted | cytosol | 2.7.8.12 | - | -
rxn10301: isoheptadecanoyl-lipoteichoic acid synthesis (n=24), linked, glucose substituted | 24 UDP-glucose + Isoheptadecanoyllipoteichoic acid (n=24), linked, unsubstituted => 24 UDP + Isoheptadecanoyllipoteichoic acid (n=24), linked, glucose substituted | cytosol | 2.4.1.52 | - | -
rxn10293: anteisoheptadecanoyl-lipoteichoic acid synthesis (n=24), linked, unsubstituted | 24 CDPglycerol + Diglucosyl-1,2 dianteisoheptadecanoylglycerol => 24 CMP + Anteisoheptadecanoyllipoteichoic acid (n=24), linked, unsubstituted | cytosol | 2.7.8.12 | - | -
rxn10302: anteisoheptadecanoyl-lipoteichoic acid synthesis (n=24), linked, glucose substituted | 24 UDP-glucose + Anteisoheptadecanoyllipoteichoic acid (n=24), linked, unsubstituted => 24 UDP + Anteisoheptadecanoyllipoteichoic acid (n=24), linked, glucose substituted | cytosol | 2.4.1.52 | - | -
rxn10294: isotetradecanoyl-lipoteichoic acid synthesis (n=24), linked, unsubstituted | 24 CDPglycerol + Diglucosyl-1,2 diisotetradecanoylglycerol => 24 CMP + Isotetradecanoyllipoteichoic acid (n=24), linked, unsubstituted | cytosol | 2.7.8.12 | - | -
rxn10303: isotetradecanoyl-lipoteichoic acid synthesis (n=24), linked, glucose substituted | 24 UDP-glucose + Isotetradecanoyllipoteichoic acid (n=24), linked, unsubstituted => 24 UDP + Isotetradecanoyllipoteichoic acid (n=24), linked, glucose substituted | cytosol | 2.4.1.52 | - | -
rxn10295: isopentadecanoyl-lipoteichoic acid synthesis (n=24), linked, unsubstituted | 24 CDPglycerol + Diglucosyl-1,2 diisopentadecanoylglycerol => 24 CMP + Isopentadecanoyllipoteichoic acid (n=24), linked, unsubstituted | cytosol | 2.7.8.12 | - | -
rxn10304: isopentadecanoyl-lipoteichoic acid synthesis (n=24), linked, glucose substituted | 24 UDP-glucose + Isopentadecanoyllipoteichoic acid (n=24), linked, unsubstituted => 24 UDP + Isopentadecanoyllipoteichoic acid (n=24), linked, glucose substituted | cytosol | 2.4.1.52 | - | -
rxn10296: anteisopentadecanoyl-lipoteichoic acid synthesis (n=24), linked, unsubstituted | 24 CDPglycerol + Diglucosyl-1,2 dianteisopentadecanoylglycerol => 24 CMP + Anteisopentadecanoyllipoteichoic acid (n=24), linked, unsubstituted | cytosol | 2.7.8.12 | - | -
rxn10305: anteisopentadecanoyl-lipoteichoic acid synthesis (n=24), linked, glucose substituted | 24 UDP-glucose + Anteisopentadecanoyllipoteichoic acid (n=24), linked, unsubstituted => 24 UDP + Anteisopentadecanoyllipoteichoic acid (n=24), linked, glucose substituted | cytosol | 2.4.1.52 | - | -
rxn10297: isohexadecanoyl-lipoteichoic acid synthesis (n=24), linked, unsubstituted | 24 CDPglycerol + Diglucosyl-1,2 diisohexadecanoylglycerol => 24 CMP + Isohexadecanoyllipoteichoic acid (n=24), linked, unsubstituted | cytosol | 2.7.8.12 | - | -
rxn10306: isohexadecanoyl-lipoteichoic acid synthesis (n=24), linked, glucose substituted | 24 UDP-glucose + Isohexadecanoyllipoteichoic acid (n=24), linked, unsubstituted => 24 UDP + Isohexadecanoyllipoteichoic acid (n=24), linked, glucose substituted | cytosol | 2.4.1.52 | - | -
rxn10404: fatty-acid--CoA ligase (Iso-C14:0) | ATP + CoA + H+ + fa1 => PPi + AMP + Iso-C14:0 CoA | cytosol | 6.2.1.3 | - | -
rxn10405: fatty-acid--CoA ligase (anteiso-C15:0) | ATP + CoA + H+ + fa4 => PPi + AMP + Anteiso-C15:0 CoA | cytosol | 6.2.1.3 | - | -
rxn10406: fatty-acid--CoA ligase (Iso-C15:0) | ATP + CoA + H+ + fa3 => PPi + AMP + Iso-C15:0 CoA | cytosol | 6.2.1.3 | - | -
rxn10407: fatty-acid--CoA ligase (Iso-C16:0) | ATP + CoA + H+ + fa6 => PPi + AMP + Iso-C16:0 CoA | cytosol | 6.2.1.3 | - | -
rxn10408: fatty-acid--CoA ligase (anteiso-C17:0) | ATP + CoA + H+ + fa12 => PPi + AMP + Anteiso-C17:0 CoA | cytosol | 6.2.1.3 | - | -
rxn10409: fatty-acid--CoA ligase (Iso-C17:0) | ATP + CoA + H+ + fa11 => PPi + AMP + Iso-C17:0 CoA | cytosol | 6.2.1.3 | - | -
rxn11547: S-Adenosyl-L-methionine:tRNA (uracil-5-)-methyltransferase | S-Adenosyl-L-methionine + tRNA uridine => S-Adenosyl-homocysteine + H+ + tRNA containing thymine | cytosol | 2.1.1.35 | - | -
rxn11548: S-Adenosyl-L-methionine:tRNA (guanine-N1-)-methyltransferase | S-Adenosyl-L-methionine + tRNA guanine => S-Adenosyl-homocysteine + H+ + tRNA containing N1-methylguanine | cytosol | 2.1.1.31 | - | -
rxn11550: S-Adenosyl-L-methionine:tRNA (guanine-N7-)-methyltransferase | S-Adenosyl-L-methionine + tRNA guanine => S-Adenosyl-homocysteine + tRNA containing N7-methylguanine | cytosol | 2.1.1.33 | - | -
rxn11599 | H2O + Penicillin G => H+ + Benzylpenicilloic acid | cytosol | 3.5.2.6 | - | -
rxn11663: 4-(phosphonooxy)threonine:NAD oxidoreductase | NAD + 4-(Phosphonooxy)-threonine <=> NADH + CO2 + 3-Amino-2-oxopropyl phosphate | cytosol | 1.1.1.262 | - | -
rxn11951: S-Adenosyl-L-methionine:tRNA (uracil-5-)-methyltransferase | S-Adenosyl-L-methionine + tRNA UpsiC => S-Adenosyl-homocysteine + H+ + tRNA TpsiC | cytosol | 2.1.1.35 | - | -
rxn11985: 4-Cresol,NADPH:oxogen oxidoreductase (2-hydroxylating) | NADPH + O2 + H+ + p-Cresol => H2O + NADP + 4-Methylcatechol | cytosol | 1.14.13.7 | - | -
rxn12709: 4-oxalmesaconate isomerase | 4-oxalomesaconate (keto form) <=> 4-Carboxy-2-hydroxyhexa-2,4-dienedioate | cytosol | 5.3.3.10 | - | -
rxn03092: 4-Carboxy-2-oxo-3-hexenedioate delta2,delta4-2-oxo,delta3-isomerase | 4-Carboxy-2-hydroxyhexa-2,4-dienedioate => 4-Carboxy-2-oxo-3-hexenedioate | cytosol | 5.3.3.10 | - | -
rxn12778: adenine phosphoribosyltransferase | PPi + AICAR <=> PRPP + C04051 | cytosol | 2.4.2.7 | - | -
rxn12844: Gly-Cys aminopeptidase | H2O + Gly-Cys => Glycine + L-Cysteine | cytosol | 3.4.11.2 | - | -
rxn12845: Gly-Leu aminopeptidase | H2O + Gly-Leu => Glycine + L-Leucine | cytosol | 3.4.11.2 | - | -
rxn12846: Gly-Phe aminopeptidase | H2O + Gly-Phe => Glycine + L-Phenylalanine | cytosol | 3.4.11.2 | - | -
rxn12847: Gly-Try aminopeptidase | H2O + Gly-Tyr => Glycine + L-Tyrosine | cytosol | 3.4.11.2 | - | -
rxn13420: 3-Hydroxybutyryl-CoA-hydratase | H2O + Crotonyl-CoA <=> 3-Hydroxybutyryl-CoA | cytosol | - | - | -
rxn13421: 3-Hydroxybutyryl-CoA-reductase | NAD + 3-Hydroxybutyryl-CoA <=> NADH + H+ + Acetoacetyl-CoA | cytosol | - | - | -
rxn13705: ferredoxin-NADP reductase | NADP + H+ + ferrodoxin (reduced form 4:2) <=> NADPH + ferrodoxin (oxidized form 4:2) | cytosol | 1.18.1.2 | - | -
rxn13906: Spermidine dehydrogenase | 4-Aminobutanal + 1,3-Propanediamine + FADH2 => H2O + FAD + Spermidine | cytosol | - | - | -
rxn13936: Peptidoglycan subunit synthesis | 2 Undecaprenyl-diphospho-N-acetylmuramoyl--N-acetylglucosamine-L-ala-D-glu-meso-2-6-diaminopimeloyl-D-ala-D-ala => 2 H+ + 2 Bactoprenyl diphosphate + two linked disacharide pentapeptide murein units (uncrosslinked, middle of chain) | cytosol | - | - | -
rxn14093: ATP:N-acetyl-D-hexosamine 1-phosphotransferase | ATP + N-Acetyl-D-hexosamine <=> ADP + N-Acetyl-alpha-D-hexosamine 1-phosphate | cytosol | 2.7.1.162 | - | -
rxn14132: [enzyme]-S-sulfanylcysteine:tRNA-uridine sulfurtransferase(ATP-hydrolysing) | ATP + tRNA uridine + C15812 <=> PPi + AMP + C15811 + tRNA containing s2U | cytosol | 2.8.1.4 | - | -
rxn14160: D-gluconate:NADP+ 2-oxidoreductase | NADPH + H+ + 2-Keto-D-gluconic acid => NADP + GLCN | cytosol | 1.1.1.215 | - | -
rxn14399: N-acyl-L-homoserine-lactone lactonohydrolase | H2O + N-Acyl-L-homoserine lactone <=> N-Acyl-L-homoserine | cytosol | 3.1.1.81 | - | -
rxn06181: ATP:[protein]-L-tyrosine O-phosphotransferase (receptor-type) | ATP + Protein tyrosine => ADP + Protein tyrosine phosphate | cytosol | 2.7.10.1, 2.7.10.2, 2.7.12.1, 2.7.12.2 | - | -
rxn06182: Protein-tyrosine-phosphate phosphohydrolase | H2O + Protein tyrosine phosphate => Phosphate + H+ + Protein tyrosine | cytosol | 3.1.3.48 | - | -
rxn06252: Alditol:NAD+ 1-oxidoreductase | NADH + H+ + Aldose => NAD + Alditol | cytosol | 1.1.1.21 | - | -
rxn06253: Alditol:NADP+ 1-oxidoreductase | NADP + Alditol <=> NADPH + H+ + Aldose | cytosol | 1.1.1.21 | - | -